One subsystem of Path2Models BMID000000142143, a genome-scale metabolic model of Chlamydia trachomatis L2/25667R: 1 reaction and 1 gene.
The model assigns no subsystems; reactions are grouped by the KEGG pathway of their KEGG reaction, so a group may be only a fragment of its pathway. Arrows are two-way because the pipeline did not curate directions.

1. L-Phenylalanine:2-oxoglutarate aminotransferase, EC 2.6.1.1, 2.6.1.24, 2.6.1.42, 2.6.1.5, 2.6.1.57, 2.6.1.58, 2.6.1.60, 2.6.1.7, 2.6.1.9
   2-oxoglutarate + L-phenylalanine <-> keto-phenylpyruvate + L-glutamate  (intracellular)
   Genes: MetaCyc_GJU4_672_MONOMER
   KEGG R00694

Subsystem: Phenylalanine metabolism